One subsystem of Path2Models BMID000000141863, a genome-scale metabolic model of Paenibacillus polymyxa (strain E681): 3 reactions and 4 genes.
The model assigns no subsystems; reactions are grouped by the KEGG pathway of their KEGG reaction, so a group may be only a fragment of its pathway. Arrows are two-way because the pipeline did not curate directions.

1. retinol:NAD+ oxidoreductase, EC 1.1.1.1, 1.1.1.105
   H(+) + NADH(2-) + retinal <-> all-trans-retinol + NAD(+)  (intracellular)
   Genes: PPE_00278 or PPE_02400

2. retinol: NADP+ oxidoreductase, EC 1.1.1.-, 1.1.1.105, 1.1.1.300
   H(+) + retinal + NADPH <-> all-trans-retinol + NADP(+)  (intracellular)
   Genes: PPE_00278 or PPE_02400

3. retinyl-palmitate palmitohydrolase, EC 3.1.1.-, 3.1.1.1, 3.1.1.13, 3.1.1.21, 3.1.1.3, 3.1.1.64
   H2O + all-trans-retinyl palmitate <-> H(+) + palmitate + all-trans-retinol  (intracellular)
   Genes: MetaCyc_GH6J_1202_MONOMER or MetaCyc_GH6J_2255_MONOMER

Subsystem: Retinol metabolism